Glutathione metabolism - Rahnella aceris ZF458
KEGG pathway race00480
Organism: Rahnella aceris ZF458 (Prokaryotes > Bacteria > Enterobacteria > Rahnella)
Genes are placed on KEGG's reference pathway by orthology. The organism may not use every step.
Class: Metabolism > Metabolism of other amino acids

Glutathione biosynthesis, glutamate => glutathione (module M00118, complete in this genome)
1) L-Glutamate => gamma-L-Glutamyl-L-cysteine. ATP + L-Glutamate + L-Cysteine <=> ADP + Orthophosphate + gamma-L-Glutamyl-L-cysteine (R00894, EC 6.3.2.2). Catalysed by glutamate---cysteine ligase: gshA (JHW33_20110).
2) gamma-L-Glutamyl-L-cysteine => Glutathione. ATP + gamma-L-Glutamyl-L-cysteine + Glycine <=> ADP + Orthophosphate + Glutathione (R00497, EC 6.3.2.3). Catalysed by glutathione synthase: gshB (JHW33_11955).

Further reactions
5-Oxoproline => L-Glutamate. ATP + 5-Oxoproline + 2 H2O <=> ADP + Orthophosphate + L-Glutamate (R00251, EC 3.5.2.9). Catalysed by 5-oxoprolinase (ATP-hydrolysing) subunit A: JHW33_07380, pxpA (JHW33_09980); 5-oxoprolinase (ATP-hydrolysing) subunit B: pxpB (JHW33_07355), pxpB (JHW33_09990); 5-oxoprolinase (ATP-hydrolysing) subunit C: JHW33_07360, JHW33_09985.
NADPH + Glutathione disulfide => NADP+ + Glutathione. 2 Glutathione + NADP+ <=> Glutathione disulfide + NADPH + H+ (R00115, EC 1.8.1.7). Catalysed by glutathione reductase (NADPH): gorA (JHW33_17480).
Glutathione => Glutathione disulfide. Hydrogen peroxide + 2 Glutathione <=> Glutathione disulfide + 2 H2O (R00274, EC 1.11.1.9). Catalysed by glutathione peroxidase: JHW33_08090, JHW33_02455.
Glutathione => Cys-Gly + L-Glutamate. Glutathione + H2O <=> Cys-Gly + L-Glutamate (R00494, EC 3.4.19.13). Catalysed by gamma-glutamyltranspeptidase / glutathione hydrolase: ggt (JHW33_11145), JHW33_04890.
Cys-Gly => Glycine + L-Cysteine. Cys-Gly + H2O <=> L-Cysteine + Glycine (R00899, EC 3.4.11.1, 3.4.11.2, 3.4.11.23, 3.4.13.-). Catalysed by leucyl aminopeptidase: pepA (JHW33_13680); aminopeptidase N: pepN (JHW33_01905); dipeptidase D: pepD (JHW33_21500); PepB aminopeptidase: pepB (JHW33_21895).
Glutathione + L-Amino acid => (5-L-Glutamyl)-L-amino acid + Cys-Gly. Glutathione + L-Amino acid <=> Cys-Gly + (5-L-Glutamyl)-L-amino acid (R01262, EC 2.3.2.2). Catalysed by gamma-glutamyltranspeptidase / glutathione hydrolase: ggt, JHW33_04890.
RX + Glutathione => R-S-Glutathione. RX + Glutathione <=> Halide + R-S-Glutathione (R03522, EC 2.5.1.18). Catalysed by glutathione S-transferase: gstA (JHW33_07790), JHW33_14520, JHW33_14565, JHW33_14680, yfcF (JHW33_16930), JHW33_02285.
R-S-Glutathione => R-S-Cysteinylglycine + L-Glutamate. R-S-Glutathione + H2O <=> R-S-Cysteinylglycine + L-Glutamate (R03916, EC 2.3.2.2). Catalysed by gamma-glutamyltranspeptidase / glutathione hydrolase: ggt, JHW33_04890.
R-S-Cysteinylglycine => S-Substituted L-cysteine + Glycine. R-S-Cysteinylglycine + H2O <=> S-Substituted L-cysteine + Glycine (R04951, EC 3.4.11.1, 3.4.11.2, 3.4.11.23, 3.4.13.-). Catalysed by leucyl aminopeptidase: pepA; aminopeptidase N: pepN; dipeptidase D: pepD; PepB aminopeptidase: pepB.
Glutathione <=> Cys-Gly + 5-Oxoproline (R11861, EC 4.3.2.7). Catalysed by glutathione-specific gamma-glutamylcyclotransferase: JHW33_04710.
Glutathione => Glutathione disulfide. 2 Glutathione + ROOH <=> Glutathione disulfide + H2O + ROH (R12578, EC 1.11.1.27). Catalysed by glutathione-dependent peroxiredoxin: JHW33_15890.
NADP+ => NADPH. Isocitrate + NADP+ <=> 2-Oxoglutarate + CO2 + NADPH + H+ (R00267, EC 1.1.1.42). Catalysed by isocitrate dehydrogenase: icd (JHW33_08805).
NADP+ => NADPH. 6-Phospho-D-gluconate + NADP+ <=> D-Ribulose 5-phosphate + CO2 + NADPH + H+ (R01528, EC 1.1.1.44). Catalysed by 6-phosphogluconate dehydrogenase: gndA (JHW33_03070).
NADP+ => NADPH. beta-D-Glucose 6-phosphate + NADP+ <=> D-Glucono-1,5-lactone 6-phosphate + NADPH + H+ (R02736, EC 1.1.1.363, 1.1.1.49). Catalysed by glucose-6-phosphate 1-dehydrogenase: zwf (JHW33_06770).
L-Ornithine => Putrescine. L-Ornithine <=> Putrescine + CO2 (R00670, EC 4.1.1.17). Catalysed by ornithine decarboxylase: speF (JHW33_12095).
Putrescine => Spermidine. S-Adenosylmethioninamine + Putrescine <=> 5'-Methylthioadenosine + Spermidine (R01920, EC 2.5.1.16). Catalysed by spermidine synthase: speE (JHW33_12635).
Cadaverine => Aminopropylcadaverine. S-Adenosylmethioninamine + Cadaverine <=> 5'-Methylthioadenosine + Aminopropylcadaverine (R08359, EC 2.5.1.16). Catalysed by spermidine synthase: speE.

Compounds on the reference map, across all species
NADPH; NADP+; Acetyl-CoA; L-Glutamate; Glycine; Glutathione; Ascorbate; L-Ornithine; L-Cysteine; Glutathione disulfide; Putrescine; L-Amino acid; Spermidine; gamma-L-Glutamyl-L-cysteine; Spermine; RX; Cys-Gly; Cadaverine; 5-Oxoproline; Trypanothione; R-S-Glutathione; Trypanothione disulfide; Bis-gamma-glutamylcystine; (5-L-Glutamyl)-L-amino acid; Dehydroascorbate; S-Substituted L-cysteine; S-Substituted N-acetyl-L-cysteine; R-S-Cysteinylglycine; Glutathionylspermidine; Glutathionylspermine; Bis(glutathionyl)spermine; Bis(glutathionyl)spermine disulfide; Aminopropylcadaverine; Glutathionylaminopropylcadaverine; Homotrypanothione; Homotrypanothione disulfide; Tryparedoxin; Tryparedoxin disulfide

Modules complete in this genome
Glutathione biosynthesis, glutamate => glutathione (M00118)

Related pathways
Arginine biosynthesis; Alanine, aspartate and glutamate metabolism; Cysteine and methionine metabolism; Taurine and hypotaurine metabolism; Cyanoamino acid metabolism
